One subsystem of AUG25_reduced_model_CF_ZeLa_P6_Bio17 (LewisLabUCSD/iCHO3K), a genome-scale metabolic model of an organism or community that the file does not name: 39 reactions and 38 genes.

1. UDP-D-galactose:D-xylose galactosyltransferase, Golgi apparatus
   udpgalactose + xyl-l-ser (protein) -> H+ + udp c9h11n2o12p2 + gal-xyl-l-ser (protein)  (Golgi apparatus)
   Genes: B4galt7

2. UDP-D-galactose:galactosylxylose galactosyltransferase, Golgi apparatus, EC 2.4.1.134
   udpgalactose + gal-xyl-l-ser (protein) -> H+ + udp c9h11n2o12p2 + (gal)2-xyl-l-ser (protein)  (Golgi apparatus)
   Genes: B3galt6

3. UDP-D-glucuronate:galactosylgalactosylxylose glucuronosyltransferase, Golgi apparatus
   udp-d-glucuronate + (gal)2-xyl-l-ser (protein) -> H+ + udp c9h11n2o12p2 + chondroitin sulfate/heparan sulfate linkage region (glca-(gal)2-xyl-l-ser (protein))  (Golgi apparatus)
   Genes: B3gat1 or B3gat3 or B3gat2

4. UDPGal-chondroitin acetylgalactosaminyltransferase I, Golgi
   udp-n-acetyl-d-galactosamine + chondroitin sulfate/heparan sulfate linkage region (glca-(gal)2-xyl-l-ser (protein)) -> H+ + udp c9h11n2o12p2 + chondroitin sulfate precursor (galnac-glca-(gal)2-xyl-l-ser (protein))  (Golgi apparatus)
   Genes: Csgalnact1 or Csgalnact2

5. chondroitin 4-sulfotransferase, Golgi apparatus
   2 3'-phosphoadenosine 5'-phosphosulfate; (2r,3s,4r,5r)-5-(6-amino-9h-purin-9-yl)-4-hydroxy-2-({[(sulfonatooxy)phosphinato]oxy}methyl)oxolan-3-yl phosphate + chondroitin sulfate precursor (galnac-glca-(gal)2-xyl-l-ser (protein)) -> 2 H+ + 2 adenosine 3',5'-bismonophosphate + chondroitin sulfate a (galnac4s-glca), b (idoa2s-galnac4s), and e (galnac4,6dis-glca), precursor 1  (Golgi apparatus)
   Genes: Chst12 or Chst14 or Chst13 or Chst11

6. chondroitin glucuronyltransferase II, Golgi apparatus
   udp-d-glucuronate + chondroitin sulfate a (galnac4s-glca), b (idoa2s-galnac4s), and e (galnac4,6dis-glca), precursor 1 -> H+ + udp c9h11n2o12p2 + chondroitin sulfate a (galnac4s-glca) and b (idoa2s-galnac4s), precursor 2  (Golgi apparatus)
   Genes: (Chsy1 and Chpf) or (Chsy3 and Chpf) or (Chsy1 and Chpf2) or (Chsy3 and Chpf2)

7. uridine diphosphoacetylgalactosamine-chondroitin acetylgalactosaminyltransferase II, Golgi
   udp-n-acetyl-d-glucosamine + chondroitin sulfate a (galnac4s-glca) and b (idoa2s-galnac4s), precursor 2 -> H+ + udp c9h11n2o12p2 + chondroitin sulfate a (galnac4s-glca) and b (idoa2s-galnac4s), precursor 3  (Golgi apparatus)
   Genes: (Chsy1 and Chpf) or (Chsy3 and Chpf) or Csgalnact2 or Csgalnact1

8. chondroitin 4-sulfotransferase, Golgi apparatus
   3'-phosphoadenosine 5'-phosphosulfate; (2r,3s,4r,5r)-5-(6-amino-9h-purin-9-yl)-4-hydroxy-2-({[(sulfonatooxy)phosphinato]oxy}methyl)oxolan-3-yl phosphate + chondroitin sulfate a (galnac4s-glca) and b (idoa2s-galnac4s), precursor 3 -> H+ + adenosine 3',5'-bismonophosphate + chondroitin sulfate a (galnac4s-glca) proteoglycan  (Golgi apparatus)
   Genes: Chst12 or Chst14 or Chst13 or Chst11

9. chondroitin 6-sulfotransferase, Golgi apparatus
   2 3'-phosphoadenosine 5'-phosphosulfate; (2r,3s,4r,5r)-5-(6-amino-9h-purin-9-yl)-4-hydroxy-2-({[(sulfonatooxy)phosphinato]oxy}methyl)oxolan-3-yl phosphate + chondroitin sulfate precursor (galnac-glca-(gal)2-xyl-l-ser (protein)) -> 2 H+ + 2 adenosine 3',5'-bismonophosphate + chondroitin sulfate c (galnac6s-glca) and d (glcnac6s-glca2s), precursor 1  (Golgi apparatus)
   Genes: Hs6st3 or Hs6st1 or Hs6st2

10. chondroitin glucuronyltransferase II, Golgi apparatus
   udp-d-glucuronate + chondroitin sulfate c (galnac6s-glca) and d (glcnac6s-glca2s), precursor 1 -> H+ + udp c9h11n2o12p2 + chondroitin sulfate c (galnac6s-glca), precursor 2  (Golgi apparatus)
   Genes: (Chsy1 and Chpf) or (Chsy3 and Chpf) or (Chsy1 and Chpf2) or (Chsy3 and Chpf2)

11. uridine diphosphoacetylgalactosamine-chondroitin acetylgalactosaminyltransferase II, Golgi
   udp-n-acetyl-d-glucosamine + chondroitin sulfate c (galnac6s-glca), precursor 2 -> H+ + udp c9h11n2o12p2 + chondroitin sulfate c (galnac6s-glca), precursor 3  (Golgi apparatus)
   Genes: (Chsy1 and Chpf) or (Chsy3 and Chpf) or Csgalnact2 or Csgalnact1

12. chondroitin 6-sulfotransferase, Golgi apparatus
   3'-phosphoadenosine 5'-phosphosulfate; (2r,3s,4r,5r)-5-(6-amino-9h-purin-9-yl)-4-hydroxy-2-({[(sulfonatooxy)phosphinato]oxy}methyl)oxolan-3-yl phosphate + chondroitin sulfate c (galnac6s-glca), precursor 3 -> H+ + adenosine 3',5'-bismonophosphate + chondroitin sulfate c (galnac6s-glca) proteoglycan  (Golgi apparatus)
   Genes: Hs6st3 or Hs6st1 or Hs6st2

13. chondroitin 2-sulfotransferase, Golgi
   3'-phosphoadenosine 5'-phosphosulfate; (2r,3s,4r,5r)-5-(6-amino-9h-purin-9-yl)-4-hydroxy-2-({[(sulfonatooxy)phosphinato]oxy}methyl)oxolan-3-yl phosphate + chondroitin sulfate c (galnac6s-glca) and d (glcnac6s-glca2s), precursor 1 -> H+ + adenosine 3',5'-bismonophosphate + chondroitin sulfate d (glcnac6s-glca2s) precursor 2  (Golgi apparatus)
   Genes: Ust

14. chondroitin glucuronyltransferase II, Golgi apparatus
   udp-d-glucuronate + chondroitin sulfate d (glcnac6s-glca2s) precursor 2 -> H+ + udp c9h11n2o12p2 + chondroitin sulfate d (glcnac6s-glca2s), precursor 3  (Golgi apparatus)
   Genes: (Chsy1 and Chpf) or (Chsy3 and Chpf) or (Chsy1 and Chpf2) or (Chsy3 and Chpf2)

15. uridine diphosphoacetylgalactosamine-chondroitin acetylgalactosaminyltransferase II, Golgi
   udp-n-acetyl-d-glucosamine + chondroitin sulfate d (glcnac6s-glca2s), precursor 3 -> H+ + udp c9h11n2o12p2 + chondroitin sulfate d (glcnac6s-glca2s), precursor 4  (Golgi apparatus)
   Genes: (Chsy1 and Chpf) or (Chsy3 and Chpf) or Csgalnact2 or Csgalnact1

16. chondroitin 6-sulfotransferase, Golgi apparatus
   3'-phosphoadenosine 5'-phosphosulfate; (2r,3s,4r,5r)-5-(6-amino-9h-purin-9-yl)-4-hydroxy-2-({[(sulfonatooxy)phosphinato]oxy}methyl)oxolan-3-yl phosphate + chondroitin sulfate d (glcnac6s-glca2s), precursor 4 -> H+ + adenosine 3',5'-bismonophosphate + chondroitin sulfate d (glcnac6s-glca2s), precursor 5  (Golgi apparatus)
   Genes: Hs6st3 or Hs6st1 or Hs6st2

17. chondroitin 2-sulfotransferase, Golgi
   3'-phosphoadenosine 5'-phosphosulfate; (2r,3s,4r,5r)-5-(6-amino-9h-purin-9-yl)-4-hydroxy-2-({[(sulfonatooxy)phosphinato]oxy}methyl)oxolan-3-yl phosphate + chondroitin sulfate d (glcnac6s-glca2s), precursor 5 -> H+ + adenosine 3',5'-bismonophosphate + chondroitin sulfate d (glcnac6s-glca2s) proteoglycan  (Golgi apparatus)
   Genes: Ust

18. chondroitin 4-sulfotransferase, Golgi apparatus
   2 3'-phosphoadenosine 5'-phosphosulfate; (2r,3s,4r,5r)-5-(6-amino-9h-purin-9-yl)-4-hydroxy-2-({[(sulfonatooxy)phosphinato]oxy}methyl)oxolan-3-yl phosphate + chondroitin sulfate c (galnac6s-glca) and d (glcnac6s-glca2s), precursor 1 -> 2 H+ + 2 adenosine 3',5'-bismonophosphate + chondroitin sulfate e (galnac4,6dis-glca), precursor 2  (Golgi apparatus)

19. chondroitin glucuronyltransferase II, Golgi apparatus
   udp-d-glucuronate + chondroitin sulfate e (galnac4,6dis-glca), precursor 2 -> H+ + udp c9h11n2o12p2 + chondroitin sulfate e (galnac4,6dis-glca), precursor 3  (Golgi apparatus)
   Genes: (Chsy1 and Chpf) or (Chsy3 and Chpf) or (Chsy1 and Chpf2) or (Chsy3 and Chpf2)

20. uridine diphosphoacetylgalactosamine-chondroitin acetylgalactosaminyltransferase II, Golgi
   udp-n-acetyl-d-glucosamine + chondroitin sulfate e (galnac4,6dis-glca), precursor 3 -> H+ + udp c9h11n2o12p2 + chondroitin sulfate e (galnac4,6dis-glca), precursor 4  (Golgi apparatus)
   Genes: (Chsy1 and Chpf) or (Chsy3 and Chpf) or Csgalnact2 or Csgalnact1

21. chondroitin 6-sulfotransferase, Golgi apparatus
   3'-phosphoadenosine 5'-phosphosulfate; (2r,3s,4r,5r)-5-(6-amino-9h-purin-9-yl)-4-hydroxy-2-({[(sulfonatooxy)phosphinato]oxy}methyl)oxolan-3-yl phosphate + chondroitin sulfate e (galnac4,6dis-glca), precursor 4 -> H+ + adenosine 3',5'-bismonophosphate + chondroitin sulfate e (galnac4,6dis-glca), precursor 5b  (Golgi apparatus)
   Genes: Hs6st3 or Hs6st1 or Hs6st2

22. chondroitin 4-sulfotransferase, Golgi apparatus
   3'-phosphoadenosine 5'-phosphosulfate; (2r,3s,4r,5r)-5-(6-amino-9h-purin-9-yl)-4-hydroxy-2-({[(sulfonatooxy)phosphinato]oxy}methyl)oxolan-3-yl phosphate + chondroitin sulfate e (galnac4,6dis-glca), precursor 5b -> H+ + adenosine 3',5'-bismonophosphate + chondroitin sulfate e (galnac4,6dis-glca) proteoglycan  (Golgi apparatus)

23. alpha-N-acetylglucosaminyltransferase I, Golgi apparatus
   udp-n-acetyl-d-glucosamine + chondroitin sulfate/heparan sulfate linkage region (glca-(gal)2-xyl-l-ser (protein)) -> H+ + udp c9h11n2o12p2 + heparan sulfate, precursor 1  (Golgi apparatus)
   Genes: Extl3 or Extl2

24. heparan glucuronyltransferase II
   udp-d-glucuronate + heparan sulfate, precursor 1 -> H+ + udp c9h11n2o12p2 + heparan sulfate, precursor 2  (Golgi apparatus)
   Genes: Ext1 and Ext2

25. Alpha-N-acetylglucosaminyltransferase II
   udp-n-acetyl-d-glucosamine + heparan sulfate, precursor 2 -> H+ + udp c9h11n2o12p2 + heparan sulfate, precursor 3  (Golgi apparatus)
   Genes: (Extl3 or Extl1 or Ext1) and Ext2

26. heparan glucuronyltransferase II
   udp-d-glucuronate + heparan sulfate, precursor 3 -> H+ + udp c9h11n2o12p2 + heparan sulfate, precursor 4  (Golgi apparatus)
   Genes: Ext1 and Ext2

27. alpha-N-acetylglucosaminyltransferase II
   udp-n-acetyl-d-glucosamine + heparan sulfate, precursor 4 -> H+ + udp c9h11n2o12p2 + heparan sulfate, precursor 5  (Golgi apparatus)
   Genes: (Extl3 or Extl1 or Ext1) and Ext2

28. heparan glucuronyltransferase II
   udp-d-glucuronate + heparan sulfate, precursor 5 -> H+ + udp c9h11n2o12p2 + heparan sulfate, precursor 6  (Golgi apparatus)
   Genes: Ext1 and Ext2

29. alpha-N-acetylglucosaminyltransferase II
   udp-n-acetyl-d-glucosamine + heparan sulfate, precursor 6 -> H+ + udp c9h11n2o12p2 + heparan sulfate, precursor 7  (Golgi apparatus)
   Genes: (Extl3 or Extl1 or Ext1) and Ext2

30. heparan glucuronyltransferase II
   udp-d-glucuronate + heparan sulfate, precursor 7 -> H+ + udp c9h11n2o12p2 + heparan sulfate, precursor 8  (Golgi apparatus)
   Genes: Ext1 and Ext2

31. alpha-N-acetylglucosaminyltransferase II
   udp-n-acetyl-d-glucosamine + heparan sulfate, precursor 8 -> H+ + udp c9h11n2o12p2 + heparan sulfate, precursor 9  (Golgi apparatus)
   Genes: (Extl3 or Extl1 or Ext1) and Ext2

32. GlcNAc N-deacetylase / N-sulfotransferase
   4 h2o + 4 3'-phosphoadenosine 5'-phosphosulfate; (2r,3s,4r,5r)-5-(6-amino-9h-purin-9-yl)-4-hydroxy-2-({[(sulfonatooxy)phosphinato]oxy}methyl)oxolan-3-yl phosphate + heparan sulfate, precursor 9 -> 4 H+ + 4 adenosine 3',5'-bismonophosphate + 4 acetate + heparan sulfate, precursor 10  (Golgi apparatus)
   Genes: LOC100758983 or LOC100762108 or Ndst1 or Ndst2

33. heparosan-N-sulfate-glucuronate 5-epimerase
   heparan sulfate, precursor 10 -> heparan sulfate, precursor 11  (Golgi apparatus)
   Genes: Glce

34. uronyl 2-sulfotransferase, Golgi
   2 3'-phosphoadenosine 5'-phosphosulfate; (2r,3s,4r,5r)-5-(6-amino-9h-purin-9-yl)-4-hydroxy-2-({[(sulfonatooxy)phosphinato]oxy}methyl)oxolan-3-yl phosphate + heparan sulfate, precursor 11 -> 2 H+ + 2 adenosine 3',5'-bismonophosphate + heparan sulfate, precursor 12  (Golgi apparatus)
   Genes: LOC100760748

35. heparan sulfate 6-sulfotransferase, Golgi apparatus
   3 3'-phosphoadenosine 5'-phosphosulfate; (2r,3s,4r,5r)-5-(6-amino-9h-purin-9-yl)-4-hydroxy-2-({[(sulfonatooxy)phosphinato]oxy}methyl)oxolan-3-yl phosphate + heparan sulfate, precursor 12 -> 3 H+ + 3 adenosine 3',5'-bismonophosphate + heparan sulfate, precursor 13  (Golgi apparatus)
   Genes: Hs6st3 or Hs6st1 or Hs6st2

36. heparin-glucosamine 3-O-sulfotransferase
   3'-phosphoadenosine 5'-phosphosulfate; (2r,3s,4r,5r)-5-(6-amino-9h-purin-9-yl)-4-hydroxy-2-({[(sulfonatooxy)phosphinato]oxy}methyl)oxolan-3-yl phosphate + heparan sulfate, precursor 13 -> H+ + adenosine 3',5'-bismonophosphate + heparan sulfate, precursor 14  (Golgi apparatus)
   Genes: Hs3st1 or Hs3st2 or LOC100770573 or Hs3st5 or Hs3st6

37. heparin-glucosamine 3-O-sulfotransferase
   3'-phosphoadenosine 5'-phosphosulfate; (2r,3s,4r,5r)-5-(6-amino-9h-purin-9-yl)-4-hydroxy-2-({[(sulfonatooxy)phosphinato]oxy}methyl)oxolan-3-yl phosphate + heparan sulfate, precursor 14 -> H+ + adenosine 3',5'-bismonophosphate + heparan sulfate, precursor 15  (Golgi apparatus)
   Genes: Hs3st1 or Hs3st2 or LOC100770573 or Hs3st5 or Hs3st6

38. heparin-glucosamine 3-O-sulfotransferase
   3'-phosphoadenosine 5'-phosphosulfate; (2r,3s,4r,5r)-5-(6-amino-9h-purin-9-yl)-4-hydroxy-2-({[(sulfonatooxy)phosphinato]oxy}methyl)oxolan-3-yl phosphate + heparan sulfate, precursor 15 -> H+ + adenosine 3',5'-bismonophosphate + heparan sulfate proteoglycan  (Golgi apparatus)
   Genes: Hs3st1 or Hs3st2 or LOC100770573 or Hs3st5 or Hs3st6

39. UDP-xylose:protein xylosyltransferase, endoplasmic reticulum
   udp-d-xylose + protein-linked serine residue (glycosaminoglycan attachment site) -> H+ + udp c9h11n2o12p2 + xyl-l-ser (protein)  (endoplasmic reticulum)
   Genes: Xylt1 or Xylt2 or LOC107980432

Subsystem: CHONDROITIN SYNTHESIS